PWY-8359 in an organism or community that the file does not name
Subsystem of C_beijerinckii_791 (DriesClose/Validation-PaRMMoSaHN), a genome-scale metabolic model of an organism or community that the file does not name. It holds 5 reactions and 5 genes.

- L-Serine + Homocysteine <-> H2O + Cystathionine in the cytosol. L-Serine hydro-lyase (adding homocysteine) (EC 4.2.1.22, 4.2.1.21), encoded by HFBJIN_03150 or HFBJIN_03415 or HFBJIN_22395.
- L-Serine + Selenohomocysteine <-> H2O + Selenocystathionine in the cytosol. L-Serine hydro-lyase (adding homocysteine) (EC 4.2.1.22, 4.2.1.21), encoded by HFBJIN_03150 or HFBJIN_03415 or HFBJIN_22395.
- L-Serine + Homocysteine <-> H2O + (2R)-2-azaniumyl-4-{[(2R)-2-azaniumyl-2-carboxylatoethyl]sulfanyl}butanoate in the cytosol. L-serine hydro-lyase (adding homocysteine; L-cystathionine-forming) (EC 4.2.1.22, 4.2.1.21), encoded by HFBJIN_03150 or HFBJIN_03415 or HFBJIN_22395.
- L-Cysteine + Sulfite -> H+ + H2S + L-Cysteate in the cytosol. L-cysteine hydrogen-sulfide-lyase (adding sulfite; L-cysteate-forming) (EC 4.4.1.10), encoded by HFBJIN_01355 or HFBJIN_03410.
- H+ + L-Serine + H2S <-> H2O + L-Cysteine in the cytosol. L-serine hydro-lyase (adding hydrogen sulfide, L-cysteine-forming) (EC 4.2.1.22, 4.2.1.21), encoded by HFBJIN_03150 or HFBJIN_03415 or HFBJIN_22395.